Pathway: Nucleotide excision repair - Streptococcus thermophilus S9
KEGG pathway sths03420
Organism: Streptococcus thermophilus S9 (Prokaryotes > Bacteria > Bacilli > Streptococcus)
Genes are placed on KEGG's reference pathway by orthology. The organism may not use every step.
Class: Genetic Information Processing > Replication and repair

Nucleotide excision repair (NER) is a mechanism to recognize and repair bulky DNA damage caused by compounds, environmental carcinogens, and exposure to UV-light. In humans hereditary defects in the NER pathway are linked to at least three diseases: xeroderma pigmentosum (XP), Cockayne syndrome (CS), and trichothiodystrophy (TTD). The repair of damaged DNA involves at least 30 polypeptides within two different sub-pathways of NER known as transcription-coupled repair (TCR-NER) and global genome repair (GGR-NER). TCR refers to the expedited repair of lesions located in the actively transcribed strand of genes by RNA polymerase II (RNAP II). In GGR-NER the first step of damage recognition involves XPC-hHR23B complex together with XPE complex (in prokaryotes, uvrAB complex). The following steps of GGR-NER and TCR-NER are similar.

## Genes
* AVT04_04970: transcription-repair coupling factor [K03723; EC 5.6.2.4]
* AVT04_06335: ABC-ATPase UvrA [K03701]
* AVT04_07520: excinuclease ABC subunit B [K03702]
* AVT04_08350: excinuclease ABC subunit C [K03703]
* AVT04_00240: ATP-dependent DNA helicase PcrA [K03657; EC 5.6.2.4]
* AVT04_06270: DNA polymerase I [K02335; EC 2.7.7.7]
* ligA (AVT04_07245): DNA ligase (NAD(+)) LigA [K01972; EC 6.5.1.2]
